Lactobacillus buchneri NRRL B-30929 (jmcamza/biotech-strains-gems): Purine and Pyrimidine Biosynthesis
Organism: an organism or community that the file does not name
23 reactions and 22 genes.
The model file names no subsystems; reactions are grouped by the subsystem or pathway that their identifiers have in BiGG, VMH, KEGG or MetaCyc, so a group may be only a fragment of its pathway.

1. Phosphoribosylaminoimidazole carboxylase (mutase rxn) (AIRC3), EC 5.4.99.18
   5-amino-1-(5-phospho-D-ribosyl)imidazole-4-carboxylate <-> 5-phosphoribosyl-5-carboxyaminoimidazole  (cytosol)

2. Aspartate carbamoyltransferase (ASPCT), EC 2.1.3.2
   L-Aspartate + Carbamoyl phosphate -> N-Carbamoyl-L-aspartate + H+ + Phosphate  (cytosol)
   Genes: WP_013727111.1

3. Dihydroorotase (DHORTS), EC 3.5.2.3
   (S)-Dihydroorotate + H2O <-> N-Carbamoyl-L-aspartate + H+  (cytosol)
   Genes: WP_013727112.1

4. CTP synthase (glutamine) (CTPS2), EC 6.3.4.2
   ATP + L-Glutamine + H2O + UTP -> ADP + CTP + L-Glutamate + 2 H+ + Phosphate  (cytosol)
   Genes: WP_013728366.1

5. Dihydoorotic acid dehydrogenase  irreversible (DHORDi), EC 1.3.99.11
   (S)-Dihydroorotate + O2 -> Hydrogen peroxide + Orotate  (cytosol)
   Genes: WP_013727217.1

6. Orotate phosphoribosyltransferase (ORPT), EC 2.4.2.10
   Orotidine 5'-phosphate + Diphosphate <-> Orotate + 5-Phospho-alpha-D-ribose 1-diphosphate  (cytosol)
   Genes: WP_013727216.1

7. Glutamine phosphoribosyldiphosphate amidotransferase (GLUPRT), EC 2.4.2.14
   L-Glutamine + H2O + 5-Phospho-alpha-D-ribose 1-diphosphate -> L-Glutamate + Diphosphate + 5-Phospho-beta-D-ribosylamine  (cytosol)
   Genes: WP_013727204.1

8. Phosphoribosylglycinamide synthase (PRAGSr), EC 6.3.4.13
   ATP + Glycine + 5-Phospho-beta-D-ribosylamine <-> ADP + N1-(5-Phospho-D-ribosyl)glycinamide + H+ + Phosphate  (cytosol)
   Genes: WP_013727208.1

9. Phosphoribosylglycinamide formyltransferase (GARFT), EC 2.1.2.2
   10-Formyltetrahydrofolate + N1-(5-Phospho-D-ribosyl)glycinamide <-> N2-Formyl-N1-(5-phospho-D-ribosyl)glycinamide + H+ + 5,6,7,8-Tetrahydrofolate  (cytosol)
   Genes: WP_013727206.1

10. Phosphoribosylaminoimidazolecarboxamide formyltransferase (AICART), EC 2.1.2.3
   10-Formyltetrahydrofolate + 5-Amino-1-(5-Phospho-D-ribosyl)imidazole-4-carboxamide <-> 5-Formamido-1-(5-phospho-D-ribosyl)imidazole-4-carboxamide + 5,6,7,8-Tetrahydrofolate  (cytosol)
   Genes: WP_013727207.1

11. Orotidine-5'-phosphate decarboxylase (OMPDC), EC 4.1.1.23
   H+ + Orotidine 5'-phosphate -> CO2 + UMP  (cytosol)
   Genes: WP_013727215.1

12. Phosphoribosylaminoimidazole synthase (PRAIS), EC 6.3.3.1
   ATP + 2-(Formamido)-N1-(5-phospho-D-ribosyl)acetamidine -> ADP + 5-amino-1-(5-phospho-D-ribosyl)imidazole + 2 H+ + Phosphate  (cytosol)
   Genes: WP_013727205.1

13. Phosphoribosylaminoimidazole carboxylase (AIRC2), EC 6.3.4.18
   5-amino-1-(5-phospho-D-ribosyl)imidazole + ATP + Bicarbonate -> 5-phosphoribosyl-5-carboxyaminoimidazole + ADP + H+ + Phosphate  (cytosol)
   Genes: WP_013727199.1

14. Phosphoribosylaminoimidazolesuccinocarboxamide synthase (PRASCSi), EC 6.3.2.6
   5-amino-1-(5-phospho-D-ribosyl)imidazole-4-carboxylate + L-Aspartate + ATP -> (S)-2-[5-Amino-1-(5-phospho-D-ribosyl)imidazole-4-carboxamido]succinate + ADP + H+ + Phosphate  (cytosol)
   Genes: WP_013727200.1

15. Adenylosuccinate lyase (ADSL2r), EC 4.3.2.2
   (S)-2-[5-Amino-1-(5-phospho-D-ribosyl)imidazole-4-carboxamido]succinate <-> 5-Amino-1-(5-Phospho-D-ribosyl)imidazole-4-carboxamide + Fumarate  (cytosol)
   Genes: WP_013727248.1 or WP_013727336.1

16. Adenylsuccinate lyase (ADSL1r), EC 4.3.2.2
   N6-(1,2-Dicarboxyethyl)-AMP <-> AMP + Fumarate  (cytosol)
   Genes: WP_013727248.1 or WP_013727336.1

17. Fumarate dependent DHORD (DHORDfum), EC 1.3.98.1
   (S)-Dihydroorotate + Fumarate -> Orotate + Succinate  (cytosol)
   Genes: WP_013727217.1

18. Adenylosuccinate synthase (ADSS), EC 6.3.4.4
   L-Aspartate + GTP + IMP -> N6-(1,2-Dicarboxyethyl)-AMP + GDP + 2 H+ + Phosphate  (cytosol)
   Genes: WP_013727335.1

19. Guanylate kinase  GMPdATP (GK2), EC 2.7.4.8
   DATP + GMP <-> DADP + GDP  (cytosol)
   Genes: WP_013727950.1 or WP_013728615.1

20. GMP reductase (GMPR), EC 1.7.1.7
   GMP + 2 H+ + NADPH -> IMP + NADP+ + Ammonium  (cytosol)
   Genes: WP_013727334.1

21. IMP dehydrogenase (IMPD), EC 1.1.1.205
   H2O + IMP + NAD+ -> H+ + NADH + Xanthosine 5'-phosphate  (cytosol)
   Genes: WP_013727418.1

22. GMP synthase (GMPS), EC 6.3.5.2
   ATP + Ammonium + Xanthosine 5'-phosphate -> AMP + GMP + 2 H+ + Diphosphate  (cytosol)
   Genes: WP_013728611.1

23. GMP synthase (GMPS2), EC 6.3.5.2
   ATP + L-Glutamine + H2O + Xanthosine 5'-phosphate -> AMP + L-Glutamate + GMP + 2 H+ + Diphosphate  (cytosol)
   Genes: WP_013728587.1 or WP_013728611.1